AGORA2 Citrobacter freundii GTC 09479: Flavonoid, isoflavonoid, and polyphenol metabolism
Organism: Citrobacter freundii GTC 09479
24 reactions and 25 genes.

1. S-Adenosyl-L-methionine:zymosterol C-methyltransferase (AMZMT)
   S-Adenosyl-L-methionine + zymosterol <=> S-Adenosyl-L-homocysteine + Fecosterol + H+  (cytosol)
   Genes: H262_RS06800 or thyA

2. S-Adenosyl-L-methionine: Cycloartenol Methyltransferase (CARTNLMT)
   S-Adenosyl-L-methionine + Cycloartenol <=> 24-Methylenecycloartanol + S-Adenosyl-L-homocysteine + H+  (cytosol)
   Genes: thyA or H262_RS06800

3. S-Adenosyl-L-methionine:cytochrome-c-L-lysine N6-methyltransferase (CCLYSMT)
   Protein N6,N6-dimethyl-L-lysine + S-Adenosyl-L-methionine <=> Protein N6,N6,N6-trimethyl-L-lysine + S-Adenosyl-L-homocysteine  (cytosol)
   Genes: H262_RS12810

4. S-Adenosyl-L-methionine:calmodulin-L-lysine N6-methyltransferase (CLYSMT)
   S-Adenosyl-L-methionine + Calmodulin L-lysine <=> S-Adenosyl-L-homocysteine + Calmodulin N6-methyl-L-lysine + H+  (cytosol)
   Genes: H262_RS12810

5. S-adenosyl-L-methionine:16-methoxy-2,3-dihydro-3-hydroxytabersonine N-methyltransferase (MDHHTMT)
   16-Methoxy-2,3-dihydro-3-hydroxytabersonine + S-Adenosyl-L-methionine <=> S-Adenosyl-L-homocysteine + Deacetoxyvindoline + H+  (cytosol)
   Genes: panB or H262_RS09845

6. S-Adenosyl-L-methionine:5,7,4-trihydroxyflavone 4-O-methyltransferase (SMTHFMT)
   S-Adenosyl-L-methionine + Apigenin <=> Acacetin + S-Adenosyl-L-homocysteine + H+  (cytosol)
   Genes: cfa or H262_RS21945 or WP_003029219.1 or H262_RS08015

7. hydroxycinnamoyl-CoA:anthocyanidin 3,5-diglucoside 5-O-glucoside-6-O-hydroxycinnamoyltransferase (HCCOAHCLT)
   Caffeoyl-CoA + Pelargonidin 3,5-di-beta-D-glucoside <=> CoA + H+ + Pelargonidin 3-glucoside 5-caffeoylglucoside  (cytosol)
   Genes: H262_RS17190

8. hydroxycinnamoyl-CoA:anthocyanidin 3,5-diglucoside 5-O-glucoside-6-O-hydroxycinnamoyltransferase (HCCOAHCMLT)
   Caffeoyl-CoA + Delphinidin 3,5-diglucoside <=> CoA + Delphinidin 3-glucoside 5-caffoyl-glucoside + H+  (cytosol)
   Genes: H262_RS17190

9. hydroxycinnamoyl-CoA:anthocyanidin 3,5-diglucoside 5-O-glucoside-6-O-hydroxycinnamoyltransferase (HCCOAHCT)
   4-coumaroyl-CoA(4-) + Pelargonidin 3,5-di-beta-D-glucoside <=> Pelargonidin 3-O-beta-D-glucoside 5-O-(6-coumaroyl-beta-D-glucoside) + CoA  (cytosol)
   Genes: H262_RS17190

10. hydroxycinnamoyl-CoA:anthocyanidin 3,5-diglucoside 5-O-glucoside-6-O-hydroxycinnamoyltransferase (HCLCOAHCT)
   4-coumaroyl-CoA(4-) + Delphinidin 3,5-diglucoside <=> Delphinidin 3-O-beta-D-glucoside 5-O-(6-coumaroyl-beta-D-glucoside) + CoA  (cytosol)
   Genes: H262_RS17190

11. hydroxycinnamoyl-CoA:anthocyanidin 3,5-diglucoside 5-O-glucoside-6-O-hydroxycinnamoyltransferase (HCMLCOAHCLT)
   Caffeoyl-CoA + Cyanin <=> Cyanidin 3-glucoside 5-caffeoylglucoside + CoA + H+  (cytosol)
   Genes: H262_RS17190

12. hydroxycinnamoyl-CoA:anthocyanidin 3,5-diglucoside 5-O-glucoside-6-O-hydroxycinnamoyltransferase (HCMLCOAHCT)
   4-coumaroyl-CoA(4-) + Cyanin <=> Cyanidin 3-O-beta-D-glucoside 5-O-(6-coumaroyl-beta-D-glucoside) + CoA  (cytosol)
   Genes: H262_RS17190

13. Kievitone-hydrate hydro-lyase (KVTNHHL)
   Kievitone hydrate <=> H2O + Kievitone  (cytosol)
   Genes: H262_RS19755

14. 4-Methylumbelliferyl-acetate acylhydrolase (MBFRLAAH)
   4-Methylumbelliferyl acetate + H2O <=> Acetate + H+ + Hymecromone  (cytosol)
   Genes: WP_003021777.1 or H262_RS02185

15. Malonyl-CoA:anthranilate N-malonyltransferase (MCOAMT)
   anthranilate + Malonyl-CoA <=> CoA + N-Malonylanthranilate  (cytosol)
   Genes: dapD or H262_RS09710

16. (R)-mandelate:NAD+ 2-oxidoreductase (MNDLTOR)
   NAD+ + (R)-Mandelate <=> Benzoylformate + H+ + NADH  (cytosol)
   Genes: H262_RS00010 or asd or WP_003028144.1

17. quercetin:oxygen 2,3-oxidoreductase (decyclizing) (QRCTNOR)
   O2 + Quercetin <=> 2-Protocatechoylphloroglucinolcarboxylate + carbon monoxide  (cytosol)
   Genes: WP_003023472.1

18. (R)-(+)-Citronellal:NAD+ Oxidoreductase (RCTRNLOR)
   H2O + NAD+ + (R)-(+)-Citronellal <=> Citronellate + 2 H+ + NADH  (cytosol)
   Genes: WP_003028144.1 or asd or H262_RS00010

19. (S)-(-)-Citronellal:NAD+ Oxidoreductase (SCTRNLOR)
   H2O + NAD+ + (S)-3,7-Dimethyloct-6-enal <=> Citronellate + 2 H+ + NADH  (cytosol)
   Genes: H262_RS00010 or WP_003028144.1 or asd

20. UDPglucose:trans-cinnamate beta-D-glucosyltransferase (TCNMTGT)
   trans-Cinnamate + UDPglucose <=> trans-Cinnamoyl beta-D-glucoside + UDP  (cytosol)
   Genes: wecG

21. thiomorpholine-3-carboxylate:NADP+ 5,6-oxidoreductase (TMCOR)
   NADP+ + Thiomorpholine 3-carboxylate <=> 3,4-Dehydrothiomorpholine-3-carboxylate + H+ + NADPH  (cytosol)
   Genes: H262_RS04770

22. thiomorpholine-3-carboxylate:NAD+ 5,6-oxidoreductase (TMRPNCOR)
   NAD+ + Thiomorpholine 3-carboxylate <=> 3,4-Dehydrothiomorpholine-3-carboxylate + H+ + NADH  (cytosol)
   Genes: H262_RS04770

23. violaxanthin-neoxanthin isomerase (epoxide-opening) (VXNTHNNI)
   Violaxanthin <=> Neoxanthin  (cytosol)
   Genes: H262_RS10560 or H262_RS23925 or H262_RS11680 or gpmB

24. violaxanthin-neoxanthin isomerase (epoxide-opening) (VXTHNNXI)
   9-cis-Neoxanthin <=> 9-cis-Violaxanthin  (cytosol)
   Genes: gpmB or H262_RS23925 or H262_RS10560 or H262_RS11680

Genes: H262_RS06800, thyA, H262_RS12810, H262_RS17190, H262_RS19755, WP_003021777.1, H262_RS02185, dapD, H262_RS09710, panB, H262_RS09845, H262_RS00010, asd, WP_003028144.1, WP_003023472.1, cfa, H262_RS21945, WP_003029219.1, H262_RS08015, wecG, H262_RS04770, H262_RS10560, H262_RS23925, H262_RS11680, gpmB